One subsystem of Result_H_sapiens_RECON1 (ankueken/SCC), a genome-scale metabolic model of Homo sapiens: 695 reactions and 192 genes (part 2 of 3).

200. D-Serine/Glutamine reversible exchange
   L-Glutamine [extracellular space] + D-Serine [cytosol] -> L-Glutamine [cytosol] + D-Serine [extracellular space]
   Genes: SLC7A10 and SLC3A2

201. L-threonine/L-glutamine Na-dependent exchange (Thr-L in)
   Sodium [extracellular space] + L-Glutamine [cytosol] + L-Threonine [extracellular space] -> Sodium [cytosol] + L-Glutamine [extracellular space] + L-Threonine [cytosol]
   Genes: SLC1A5

202. L-Serine/Glutamine reversible exchange
   L-Glutamine [extracellular space] + L-Serine [cytosol] -> L-Glutamine [cytosol] + L-Serine [extracellular space]
   Genes: SLC7A10 and SLC3A2

203. L-threonine/glycine reversible exchange
   L-Glutamine [cytosol] + L-Threonine [extracellular space] -> L-Glutamine [extracellular space] + L-Threonine [cytosol]
   Genes: SLC7A10 and SLC3A2

204. L-threonine/glycine reversible exchange
   L-Glutamine [extracellular space] + L-Threonine [cytosol] -> L-Glutamine [cytosol] + L-Threonine [extracellular space]
   Genes: SLC7A10 and SLC3A2

205. L-threonine/glycine reversible exchange
   Glycine [cytosol] + L-Threonine [extracellular space] -> Glycine [extracellular space] + L-Threonine [cytosol]
   Genes: SLC7A10 and SLC3A2

206. Glycine reversible transport via proton symport
   H+ [extracellular space] + Glycine [extracellular space] -> H+ [cytosol] + Glycine [cytosol]
   Genes: SLC36A1

207. Glycine secretion via secretory vesicle (ATP driven)
   H2O [cytosol] + ATP [cytosol] + 3 Glycine [cytosol] -> Phosphate [cytosol] + H+ [cytosol] + ADP [cytosol] + 3 Glycine [extracellular space]
   Genes: SLC32A1

208. Glycine transport via sodium symport
   Sodium [extracellular space] + Glycine [extracellular space] -> Sodium [cytosol] + Glycine [cytosol]
   Genes: SLC38A1 or SLC6A14 or SLC38A2 or SLC38A4

209. Glycine reversible transport via proton symport
   H+ [cytosol] + Glycine [cytosol] -> H+ [extracellular space] + Glycine [extracellular space]
   Genes: SLC36A1

210. D-Serine/Glycine reversible exchange
   Glycine [extracellular space] + D-Serine [cytosol] -> Glycine [cytosol] + D-Serine [extracellular space]
   Genes: SLC7A10 and SLC3A2

211. D-Serine/Glycine reversible exchange
   Glycine [cytosol] + D-Serine [extracellular space] -> Glycine [extracellular space] + D-Serine [cytosol]
   Genes: SLC7A10 and SLC3A2

212. L-Serine/Glycine reversible exchange
   Glycine [extracellular space] + L-Serine [cytosol] -> Glycine [cytosol] + L-Serine [extracellular space]
   Genes: SLC7A10 and SLC3A2

213. L-Serine/Glycine reversible exchange
   Glycine [cytosol] + L-Serine [extracellular space] -> Glycine [extracellular space] + L-Serine [cytosol]
   Genes: SLC7A10 and SLC3A2

214. L-threonine/glycine reversible exchange
   Glycine [extracellular space] + L-Threonine [cytosol] -> Glycine [cytosol] + L-Threonine [extracellular space]
   Genes: SLC7A10 and SLC3A2

215. L-serine/L-threonine Na-dependent exchange (Thr-L in)
   Sodium [extracellular space] + L-Serine [cytosol] + L-Threonine [extracellular space] -> Sodium [cytosol] + L-Serine [extracellular space] + L-Threonine [cytosol]
   Genes: SLC1A4 or SLC1A5

216. Serine/Lysine Na-dependent exchange (Ser in)
   Sodium [extracellular space] + L-Serine [extracellular space] + L-Lysine [cytosol] -> Sodium [cytosol] + L-Serine [cytosol] + L-Lysine [extracellular space]
   Genes: SLC7A7 and SLC3A1

217. L-lysine transport in via sodium symport
   Sodium [extracellular space] + L-Lysine [extracellular space] -> Sodium [cytosol] + L-Lysine [cytosol]
   Genes: SLC6A14 or SLC22A5

218. Arginine/Lysine exchanger (Arg in)
   L-Lysine [cytosol] + L-Arginine [extracellular space] -> L-Lysine [extracellular space] + L-Arginine [cytosol]
   Genes: SLC7A6 and SLC3A2

219. LYStiDF
   L-Lysine [extracellular space] -> L-Lysine [cytosol]
   Genes: SLC7A3 or SLC38A4 or SLC7A2 or SLC7A1

220. L-cystine/glycine exchanger (cystine in)
   L-Serine [cytosol] + L Cystine C6H12N2O4S2 [extracellular space] -> L-Serine [extracellular space] + L Cystine C6H12N2O4S2 [cytosol]
   Genes: SLC3A1 and SLC7A9

221. L-serine/L-threonine Na-dependent exchange (Ser-L in)
   Sodium [extracellular space] + L-Serine [extracellular space] + L-Threonine [cytosol] -> Sodium [cytosol] + L-Serine [cytosol] + L-Threonine [extracellular space]
   Genes: SLC1A4 or SLC1A5

222. Serine transport (Na, H coupled)
   H+ [extracellular space] + 2 Sodium [cytosol] + L-Serine [cytosol] -> H+ [cytosol] + 2 Sodium [extracellular space] + L-Serine [extracellular space]
   Genes: SLC38A5

223. L-serine via sodium symport
   Sodium [extracellular space] + L-Serine [extracellular space] -> Sodium [cytosol] + L-Serine [cytosol]
   Genes: SLC38A1 or SLC6A14 or SLC38A2 or SLC38A4

224. Serine transport (Na, H coupled)
   H+ [cytosol] + 2 Sodium [extracellular space] + L-Serine [extracellular space] -> H+ [extracellular space] + 2 Sodium [cytosol] + L-Serine [cytosol]
   Genes: SLC38A5

225. L-threonine  via sodium symport
   Sodium [extracellular space] + L-Threonine [extracellular space] -> Sodium [cytosol] + L-Threonine [cytosol]
   Genes: SLC6A14 or SLC38A1 or SLC38A2

226. HCO3 CLt
   Bicarbonate [cytosol] + Chloride [extracellular space] -> Bicarbonate [extracellular space] + Chloride [cytosol]
   Genes: SLC4A2 or SLC4A9 or SLC4A1 or SLC4A3 or SLC4A3

227. HCO3 NAt
   Sodium [extracellular space] + Bicarbonate [extracellular space] -> Bicarbonate [cytosol] + Sodium [cytosol]
   Genes: SLC4A7

228. HCO3 NAt
   Bicarbonate [cytosol] + Sodium [cytosol] -> Sodium [extracellular space] + Bicarbonate [extracellular space]
   Genes: SLC4A7

229. Leukotriene C4 transport via bicarbonate countertransport
   Bicarbonate [extracellular space] + LeuktrC4 c [cytosol] -> Bicarbonate [cytosol] + LeuktrC4 c [extracellular space]
   Genes: SLCO1B3 or SLCO1B1

230. Leukotriene C4 transport via bicarbonate countertransport
   Bicarbonate [cytosol] + LeuktrC4 c [extracellular space] -> Bicarbonate [extracellular space] + LeuktrC4 c [cytosol]
   Genes: SLCO1B3 or SLCO1B1

231. Prostaglandin transport via bicarbonate countertransport
   Bicarbonate [extracellular space] + Prostgd2 c [cytosol] -> Bicarbonate [cytosol] + Prostgd2 c [extracellular space]
   Genes: SLCO2A1

232. NAHCO3 HCLt
   H+ [extracellular space] + Bicarbonate [cytosol] + Sodium [cytosol] + Chloride [extracellular space] -> H+ [cytosol] + Sodium [extracellular space] + Bicarbonate [extracellular space] + Chloride [cytosol]
   Genes: SLC4A8 or SLC4A10

233. Prostaglandin transport via bicarbonate countertransport
   Bicarbonate [extracellular space] + Prostge1 c [cytosol] -> Bicarbonate [cytosol] + Prostge1 c [extracellular space]
   Genes: SLCO2A1

234. Oxalate transport via bicarbonate countertransport
   2 Bicarbonate [cytosol] + Oxalate [extracellular space] -> 2 Bicarbonate [extracellular space] + Oxalate [cytosol]
   Genes: SLC26A2 or SLC26A1 or SLC26A1 or SLC26A1 or SLC26A3

235. Prostaglandin transport via bicarbonate countertransport
   Bicarbonate [extracellular space] + Prostge2 c [cytosol] -> Bicarbonate [cytosol] + Prostge2 c [extracellular space]
   Genes: SLCO4A1 or SLCO2A1 or SLCO3A1 or SLCO1A2

236. Prostaglandin transport via bicarbonate countertransport
   Bicarbonate [cytosol] + Prostgd2 c [extracellular space] -> Bicarbonate [extracellular space] + Prostgd2 c [cytosol]
   Genes: SLCO2A1

237. Taurocholate transport via bicarbonate countertransport
   Bicarbonate [extracellular space] + Taurocholic acid C26H45NO7S [cytosol] -> Bicarbonate [cytosol] + Taurocholic acid C26H45NO7S [extracellular space]
   Genes: SLCO4A1 or SLCO1A2 or SLCO1B3 or SLCO1B1

238. Prostaglandin transport via bicarbonate countertransport
   Bicarbonate [cytosol] + Prostge1 c [extracellular space] -> Bicarbonate [extracellular space] + Prostge1 c [cytosol]
   Genes: SLCO2A1

239. T4 transport via bicarbonate countertransport
   Bicarbonate [extracellular space] + Thyox L c [cytosol] -> Bicarbonate [cytosol] + Thyox L c [extracellular space]
   Genes: SLCO1B1 or SLCO1A2 or SLCO1C1 or SLCO4A1

240. Prostaglandin transport via bicarbonate countertransport
   Bicarbonate [cytosol] + Prostge2 c [extracellular space] -> Bicarbonate [extracellular space] + Prostge2 c [cytosol]
   Genes: SLCO4A1 or SLCO2A1 or SLCO3A1 or SLCO1A2

241. T3 transport via bicarbonate countertransport
   Bicarbonate [extracellular space] + Triodthy c [cytosol] -> Bicarbonate [cytosol] + Triodthy c [extracellular space]
   Genes: SLCO1B3 or SLCO1B1 or SLCO1A2 or SLCO4A1 or SLCO1C1

242. Sulfate transport via bicarbonate countertransport
   2 Bicarbonate [cytosol] + Sulfate [extracellular space] -> 2 Bicarbonate [extracellular space] + Sulfate [cytosol]
   Genes: SLC26A7 or SLC26A9 or SLC26A2 or SLC26A7 or SLC26A8 or SLC26A11 or SLC26A1 or SLC26A8 or SLC26A1 or SLC26A1 or SLC26A9 or SLC26A3

243. SO4t4 2
   2 Sodium [cytosol] + Sulfate [cytosol] -> 2 Sodium [extracellular space] + Sulfate [extracellular space]
   Genes: SLC13A4

244. Sulfate transport via oxalate countertransport (2:1)
   Oxalate [cytosol] + 2 Sulfate [extracellular space] -> Oxalate [extracellular space] + 2 Sulfate [cytosol]
   Genes: SLC26A6 or SLC26A6 or SLC26A6

245. SO4t4 3
   3 Sodium [cytosol] + Sulfate [cytosol] -> 3 Sodium [extracellular space] + Sulfate [extracellular space]
   Genes: SLC13A1

246. SO4t4 2
   2 Sodium [extracellular space] + Sulfate [extracellular space] -> 2 Sodium [cytosol] + Sulfate [cytosol]
   Genes: SLC13A4

247. SO4t4 3
   3 Sodium [extracellular space] + Sulfate [extracellular space] -> 3 Sodium [cytosol] + Sulfate [cytosol]
   Genes: SLC13A1

248. Taurocholate transport via bicarbonate countertransport
   Bicarbonate [cytosol] + Taurocholic acid C26H45NO7S [extracellular space] -> Bicarbonate [extracellular space] + Taurocholic acid C26H45NO7S [cytosol]
   Genes: SLCO4A1 or SLCO1A2 or SLCO1B3 or SLCO1B1

249. ABC bile acid transporter
   H2O [cytosol] + ATP [cytosol] + Taurocholic acid C26H45NO7S [cytosol] -> Phosphate [cytosol] + H+ [cytosol] + ADP [cytosol] + Taurocholic acid C26H45NO7S [extracellular space]
   Genes: ABCC3 or ABCB11 or ABCC3 or ABCC3

250. Taurocholate transport via sodium cotransport
   2 Sodium [extracellular space] + Taurocholic acid C26H45NO7S [extracellular space] -> 2 Sodium [cytosol] + Taurocholic acid C26H45NO7S [cytosol]
   Genes: SLC10A1 or SLC10A2

251. Bile acid intracellular transport
   Taurocholic acid C26H45NO7S [cytosol] -> Taurocholic acid C26H45NO7S [extracellular space]

252. Bile acid intracellular transport
   Taurocholic acid C26H45NO7S [extracellular space] -> Taurocholic acid C26H45NO7S [cytosol]

253. T4 transport via bicarbonate countertransport
   Bicarbonate [cytosol] + Thyox L c [extracellular space] -> Bicarbonate [extracellular space] + Thyox L c [cytosol]
   Genes: SLCO1B1 or SLCO1A2 or SLCO1C1 or SLCO4A1

254. T4 transport via facilitated diffusion
   Thyox L c [cytosol] -> Thyox L c [extracellular space]
   Genes: SLC16A2

255. T4 transport via facilitated diffusion
   Thyox L c [extracellular space] -> Thyox L c [cytosol]
   Genes: SLC16A2

256. T3 transport via bicarbonate countertransport
   Bicarbonate [cytosol] + Triodthy c [extracellular space] -> Bicarbonate [extracellular space] + Triodthy c [cytosol]
   Genes: SLCO1B3 or SLCO1B1 or SLCO1A2 or SLCO4A1 or SLCO1C1

257. T3 transport via facilitated diffusion
   Triodthy c [cytosol] -> Triodthy c [extracellular space]
   Genes: SLC16A2

258. T3 transport via facilitated diffusion
   Triodthy c [extracellular space] -> Triodthy c [cytosol]
   Genes: SLC16A2

259. Prostaglandin uniport
   Prostge2 c [cytosol] -> Prostge2 c [extracellular space]
   Genes: SLC22A2 or SLC22A2 or SLC22A1

260. Prostaglandin uniport
   Prostge2 c [extracellular space] -> Prostge2 c [cytosol]
   Genes: SLC22A2 or SLC22A2 or SLC22A1

261. Prostaglandine E2 transport (ATP-dependent)
   H2O [cytosol] + ATP [cytosol] + Prostge2 c [cytosol] -> Phosphate [cytosol] + H+ [cytosol] + ADP [cytosol] + Prostge2 c [extracellular space]
   Genes: ABCC4

262. Prostaglandine E1 transport (ATP-dependent)
   H2O [cytosol] + ATP [cytosol] + Prostge1 c [cytosol] -> Phosphate [cytosol] + H+ [cytosol] + ADP [cytosol] + Prostge1 c [extracellular space]
   Genes: ABCC4

263. K+-Cl- cotransporter (NH4+)
   Ammonium [extracellular space] + Chloride [extracellular space] -> Ammonium [cytosol] + Chloride [cytosol]
   Genes: SLC12A4 or SLC12A7 or SLC12A6

264. K+-Cl- cotransport
   Potassium [extracellular space] + Chloride [extracellular space] -> Potassium [cytosol] + Chloride [cytosol]
   Genes: SLC12A7 or SLC12A5 or SLC12A6 or SLC12A4

265. L-aspartate transport via Na, H symport and K antiport
   H+ [extracellular space] + 3 Sodium [extracellular space] + Potassium [cytosol] + L-Aspartate [extracellular space] -> H+ [cytosol] + 3 Sodium [cytosol] + L-Aspartate [cytosol] + Potassium [extracellular space]
   Genes: SLC1A6 or SLC1A1 or SLC1A3 or SLC1A2 or SLC1A7

266. H+/K+ gastric/non-gastric P-ATPase and ABC ATPase, EC 3.6.3.10, 3.6.3.12
   H2O [cytosol] + ATP [cytosol] + Potassium [extracellular space] -> Phosphate [cytosol] + ADP [cytosol] + H+ [extracellular space] + Potassium [cytosol]
   Genes: ATP4A and ATP4B

267. Glutamate transport via Na, H symport and K antiport
   H+ [extracellular space] + 3 Sodium [extracellular space] + Potassium [cytosol] + L-Glutamate [extracellular space] -> H+ [cytosol] + 3 Sodium [cytosol] + L-Glutamate [cytosol] + Potassium [extracellular space]
   Genes: SLC1A6 or SLC1A1 or SLC1A3 or SLC1A2 or SLC1A7

268. L-cystine/L-glutamate exchanger
   L-Glutamate [cytosol] + L Cystine C6H12N2O4S2 [extracellular space] -> L Cystine C6H12N2O4S2 [cytosol] + L-Glutamate [extracellular space]
   Genes: SLC7A11 and SLC3A2

269. L-glutamate secretion via secretory vesicle (ATP driven), EC 3.6.3.21
   H2O [cytosol] + ATP [cytosol] + L-Glutamate [cytosol] -> Phosphate [cytosol] + H+ [cytosol] + ADP [cytosol] + L-Glutamate [extracellular space]
   Genes: SLC17A6 or SLC17A8 or SLC17A7

270. Na+/Ca2+-K+ exchange
   4 Sodium [cytosol] + Potassium [extracellular space] + Calcium [extracellular space] -> 4 Sodium [extracellular space] + Potassium [cytosol] + Calcium [cytosol]
   Genes: SLC24A4 or SLC24A3 or SLC24A1 or SLC24A4 or SLC24A2 or SLC24A4

271. CAATPS
   H2O [cytosol] + ATP [cytosol] + 2 Calcium [cytosol] -> Phosphate [cytosol] + ADP [cytosol] + H+ [extracellular space] + 2 Calcium [extracellular space]
   Genes: ATP2B3 or ATP2B2 or ATP2B1 or ATP2B4

272. Calcium / sodium antiporter (1:3), reversible
   3 Sodium [cytosol] + Calcium [extracellular space] -> 3 Sodium [extracellular space] + Calcium [cytosol]
   Genes: SLC8A3 or SLC8A3 or SLC8A3 or SLC8A2 or SLC8A3 or SLC8A1 or SLC8A3 or SLC8A3

273. Calcium / sodium antiporter (1:3), reversible
   3 Sodium [extracellular space] + Calcium [cytosol] -> 3 Sodium [cytosol] + Calcium [extracellular space]
   Genes: SLC8A3 or SLC8A3 or SLC8A3 or SLC8A2 or SLC8A3 or SLC8A1 or SLC8A3 or SLC8A3

274. Na+/Ca2+-NH4+ exchange
   4 Sodium [cytosol] + Ammonium [extracellular space] + Calcium [extracellular space] -> Ammonium [cytosol] + 4 Sodium [extracellular space] + Calcium [cytosol]
   Genes: SLC24A1 or SLC24A2

275. Na+/Ca2+-K+ exchange
   4 Sodium [extracellular space] + Potassium [cytosol] + Calcium [cytosol] -> 4 Sodium [cytosol] + Potassium [extracellular space] + Calcium [extracellular space]
   Genes: SLC24A4 or SLC24A3 or SLC24A1 or SLC24A4 or SLC24A2 or SLC24A4

276. Na+-K+-Cl- cotransport
   Sodium [extracellular space] + Potassium [extracellular space] + 2 Chloride [extracellular space] -> Sodium [cytosol] + Potassium [cytosol] + 2 Chloride [cytosol]
   Genes: SLC12A1 or SLC12A2

277. SRTNt6 LPAREN 2 RPAREN r
   2 Sodium [extracellular space] + 2 Potassium [cytosol] + Srtn c [extracellular space] -> 2 Sodium [cytosol] + Srtn c [cytosol] + 2 Potassium [extracellular space]
   Genes: SLC6A4

278. Na+/K+ exchanging ATPase, EC 3.6.3.9
   H2O [cytosol] + ATP [cytosol] + 3 Sodium [cytosol] + 2 Potassium [extracellular space] -> Phosphate [cytosol] + H+ [cytosol] + ADP [cytosol] + 3 Sodium [extracellular space] + 2 Potassium [cytosol]
   Genes: (ATP1B1 and ATP1A3) or (ATP1A2 and ATP1B4) or (ATP1B3 and ATP1A1) or (ATP1B1 and ATP1A4) or (ATP1B2 and ATP1A3) or (ATP1B2 and ATP1A1) or (ATP1B2 and ATP1A2) or (ATP1B1 and ATP1A1) or (ATP1B4 and ATP1A1) or (ATP1A4 and ATP1B4) or (ATP1B1 and ATP1A2)

279. SRTNt6 LPAREN 2 RPAREN r
   2 Sodium [cytosol] + Srtn c [cytosol] + 2 Potassium [extracellular space] -> 2 Sodium [extracellular space] + 2 Potassium [cytosol] + Srtn c [extracellular space]
   Genes: SLC6A4

280. Serotonin uniport
   Srtn c [extracellular space] -> Srtn c [cytosol]
   Genes: SLC22A1 or SLC22A2 or SLC22A2

281. Serotonin uniport
   Srtn c [cytosol] -> Srtn c [extracellular space]
   Genes: SLC22A1 or SLC22A2 or SLC22A2

282. Na+/Ca2+-NH4+ exchange
   Ammonium [cytosol] + 4 Sodium [extracellular space] + Calcium [cytosol] -> 4 Sodium [cytosol] + Ammonium [extracellular space] + Calcium [extracellular space]
   Genes: SLC24A1 or SLC24A2

283. Na+-Cl- cotransport
   Sodium [extracellular space] + Chloride [extracellular space] -> Sodium [cytosol] + Chloride [cytosol]
   Genes: SLC12A3

284. Na+-K+-Cl- cotransport (NH4+)
   Sodium [extracellular space] + Ammonium [extracellular space] + 2 Chloride [extracellular space] -> Ammonium [cytosol] + Sodium [cytosol] + 2 Chloride [cytosol]
   Genes: SLC12A1 or SLC12A2

285. 5-formyltetrahydrofolate transport via anion exchange
   5-Formyltetrahydrofolate [cytosol] + Hydroxide ion HO [extracellular space] -> 5-Formyltetrahydrofolate [extracellular space] + Hydroxide ion HO [cytosol]
   Genes: SLC19A1 or SLC19A1

286. 5-formyltetrahydrofolate transport via anion exchange
   5-Formyltetrahydrofolate [extracellular space] + Hydroxide ion HO [cytosol] -> 5-Formyltetrahydrofolate [cytosol] + Hydroxide ion HO [extracellular space]
   Genes: SLC19A1 or SLC19A1

287. 5-methyltetrahydrofolate transport via anion exchange
   Hydroxide ion HO [extracellular space] + 5-Methyltetrahydrofolate [cytosol] -> Hydroxide ion HO [cytosol] + 5-Methyltetrahydrofolate [extracellular space]
   Genes: SLC19A1 or SLC19A1

288. 5-Methyltetrahydrofolate transport via receptor binding and protolysis
   5-Methyltetrahydrofolate [extracellular space] -> 5-Methyltetrahydrofolate [cytosol]
   Genes: FOLR1 or FOLR3 or FOLR1 or 2351_AT1 or FOLR1 or FOLR1 or FOLR1 or FOLR1

289. 5-Methyltetrahydrofolate transport via receptor binding and protolysis
   5-Methyltetrahydrofolate [cytosol] -> 5-Methyltetrahydrofolate [extracellular space]
   Genes: FOLR1 or FOLR3 or FOLR1 or 2351_AT1 or FOLR1 or FOLR1 or FOLR1 or FOLR1

290. 5-methyltetrahydrofolate transport via anion exchange
   Hydroxide ion HO [cytosol] + 5-Methyltetrahydrofolate [extracellular space] -> Hydroxide ion HO [extracellular space] + 5-Methyltetrahydrofolate [cytosol]
   Genes: SLC19A1 or SLC19A1

291. Folate transport via anion exchange
   Hydroxide ion HO [extracellular space] + Folate [cytosol] -> Hydroxide ion HO [cytosol] + Folate [extracellular space]
   Genes: SLC19A1 or SLC19A1

292. Folate transport via anion exchange
   Hydroxide ion HO [cytosol] + Folate [extracellular space] -> Hydroxide ion HO [extracellular space] + Folate [cytosol]
   Genes: SLC19A1 or SLC19A1

293. Tetrahydrofolate transport via anion exchange
   Hydroxide ion HO [extracellular space] + 5,6,7,8-Tetrahydrofolate [cytosol] -> Hydroxide ion HO [cytosol] + 5,6,7,8-Tetrahydrofolate [extracellular space]
   Genes: SLC19A1 or SLC19A1

294. Tetrahydrofolate transport via anion exchange
   Hydroxide ion HO [cytosol] + 5,6,7,8-Tetrahydrofolate [extracellular space] -> Hydroxide ion HO [extracellular space] + 5,6,7,8-Tetrahydrofolate [cytosol]
   Genes: SLC19A1 or SLC19A1

295. Thiamine monophosphate transport in via anion antiport
   Hydroxide ion HO [extracellular space] + Thiamin monophosphate [cytosol] -> Hydroxide ion HO [cytosol] + Thiamin monophosphate [extracellular space]
   Genes: SLC19A1 or SLC19A1

296. Thiamine monophosphate transport in via anion antiport
   Hydroxide ion HO [cytosol] + Thiamin monophosphate [extracellular space] -> Hydroxide ion HO [extracellular space] + Thiamin monophosphate [cytosol]
   Genes: SLC19A1 or SLC19A1

297. Thiamine triphosphate transport in via anion antiport
   3 Hydroxide ion HO [extracellular space] + Thiamin triphosphate C12H16N4O10P3S [cytosol] -> 3 Hydroxide ion HO [cytosol] + Thiamin triphosphate C12H16N4O10P3S [extracellular space]
   Genes: SLC19A1 or SLC19A1

298. Iodide uniport
   I c [extracellular space] -> I c [cytosol]
   Genes: SLC5A8

299. Iodide uniport
   I c [cytosol] -> I c [extracellular space]
   Genes: SLC5A8

300. Na+ / iodide cotransport
   2 Sodium [extracellular space] + I c [extracellular space] -> 2 Sodium [cytosol] + I c [cytosol]
   Genes: SLC5A5

301. Na+ / iodide cotransport
   2 Sodium [cytosol] + I c [cytosol] -> 2 Sodium [extracellular space] + I c [extracellular space]
   Genes: SLC5A5

302. Estrone-3-sulfate transport via sodium cotransport
   2 Sodium [extracellular space] + Estrones c [extracellular space] -> 2 Sodium [cytosol] + Estrones c [cytosol]
   Genes: SLC10A1

303. 2-methylcitrate transport via diffusion
   2-Methylcitrate [cytosol] -> 2-Methylcitrate [extracellular space]

304. 2-methylcitrate transport via diffusion
   2-Methylcitrate [extracellular space] -> 2-Methylcitrate [cytosol]

305. 3,4-Dihydroxyphenylethyleneglycol transport (diffusion)
   3,4-Dihydroxyphenylethyleneglycol [cytosol] -> 3,4-Dihydroxyphenylethyleneglycol [extracellular space]

306. 3,4-Dihydroxyphenylethyleneglycol transport (diffusion)
   3,4-Dihydroxyphenylethyleneglycol [extracellular space] -> 3,4-Dihydroxyphenylethyleneglycol [cytosol]

307. 3,4-Dihydroxy-L-phenylalanine transport
   34dhphe c [extracellular space] -> 34dhphe c [cytosol]
   Genes: SLC16A10

308. 3,4-Dihydroxy-L-phenylalanine transport
   34dhphe c [cytosol] -> 34dhphe c [extracellular space]
   Genes: SLC16A10

309. 3MLDA extracellular transport via diffusion
   3mlda c [cytosol] -> 3mlda c [extracellular space]

310. 3MLDA extracellular transport via diffusion
   3mlda c [extracellular space] -> 3mlda c [cytosol]

311. Xenobiotic transport
   4hdebrisoquine c [extracellular space] -> 4hdebrisoquine c [cytosol]

312. Xenobiotic transport
   4hdebrisoquine c [cytosol] -> 4hdebrisoquine c [extracellular space]

313. Xenobiotic transport
   4mtolbutamide c [extracellular space] -> 4mtolbutamide c [cytosol]

314. Xenobiotic transport
   4mtolbutamide c [cytosol] -> 4mtolbutamide c [extracellular space]

315. Xenobiotic transport
   4nphsf c [extracellular space] -> 4nphsf c [cytosol]

316. Xenobiotic transport
   4nphsf c [cytosol] -> 4nphsf c [extracellular space]

317. Xenobiotic transport
   4nph c [extracellular space] -> 4nph c [cytosol]

318. Xenobiotic transport
   4nph c [cytosol] -> 4nph c [extracellular space]

319. Sulfonated testosterone transport
   5adtststerones c [cytosol] -> 5adtststerones c [extracellular space]

320. Sulfonated testosterone transport
   5adtststerones c [extracellular space] -> 5adtststerones c [cytosol]

321. 5 alpha dihydrotesterone transport
   5adtststerone c [extracellular space] -> 5adtststerone c [cytosol]

322. 5 alpha dihydrotesterone transport
   5adtststerone c [cytosol] -> 5adtststerone c [extracellular space]

323. Xenobiotic transport
   5homeprazole c [extracellular space] -> 5homeprazole c [cytosol]

324. Xenobiotic transport
   5homeprazole c [cytosol] -> 5homeprazole c [extracellular space]

325. 4 aminobutyrate reversible transport in via proton symport
   H+ [extracellular space] + 4-Aminobutanoate [extracellular space] -> H+ [cytosol] + 4-Aminobutanoate [cytosol]
   Genes: SLC36A1

326. 4 aminobutyrate reversible transport in via proton symport
   H+ [cytosol] + 4-Aminobutanoate [cytosol] -> H+ [extracellular space] + 4-Aminobutanoate [extracellular space]
   Genes: SLC36A1

327. ABUTt4 LPAREN 2 RPAREN r
   2 Sodium [extracellular space] + 4-Aminobutanoate [extracellular space] -> 2 Sodium [cytosol] + 4-Aminobutanoate [cytosol]
   Genes: SLC6A1 or SLC6A11 or SLC6A13 or SLC6A12

328. ABUTt4 LPAREN 2 RPAREN r
   2 Sodium [cytosol] + 4-Aminobutanoate [cytosol] -> 2 Sodium [extracellular space] + 4-Aminobutanoate [extracellular space]
   Genes: SLC6A1 or SLC6A11 or SLC6A13 or SLC6A12

329. GABA secretion via secretory vesicle (ATP driven)
   H2O [cytosol] + ATP [cytosol] + 3 4-Aminobutanoate [cytosol] -> Phosphate [cytosol] + H+ [cytosol] + ADP [cytosol] + 3 4-Aminobutanoate [extracellular space]
   Genes: SLC32A1

330. Acetoacetate transport via proton symport
   H+ [extracellular space] + Acetoacetate [extracellular space] -> H+ [cytosol] + Acetoacetate [cytosol]
   Genes: SLC16A1 or SLC16A7

331. Acetoacetate transport via proton symport
   H+ [cytosol] + Acetoacetate [cytosol] -> H+ [extracellular space] + Acetoacetate [extracellular space]
   Genes: SLC16A1 or SLC16A7

332. Acetaldehyde reversible transport
   Acetaldehyde [extracellular space] -> Acetaldehyde [cytosol]

333. Acetaldehyde reversible transport
   Acetaldehyde [cytosol] -> Acetaldehyde [extracellular space]

334. Acetone transport via proton symport
   H+ [extracellular space] + Acetone [extracellular space] -> H+ [cytosol] + Acetone [cytosol]
   Genes: SLC16A1 or SLC16A3 or SLC16A7

335. Acetone transport via proton symport
   H+ [cytosol] + Acetone [cytosol] -> H+ [extracellular space] + Acetone [extracellular space]
   Genes: SLC16A1 or SLC16A3 or SLC16A7

336. Acetate reversible transport via proton symport
   H+ [extracellular space] + Acetate [extracellular space] -> H+ [cytosol] + Acetate [cytosol]

337. Acetate reversible transport via proton symport
   H+ [cytosol] + Acetate [cytosol] -> H+ [extracellular space] + Acetate [extracellular space]

338. Adenine transport via diffusion
   Adenine [extracellular space] -> Adenine [cytosol]
   Genes: SLC29A2

339. Adenine transport via diffusion
   Adenine [cytosol] -> Adenine [extracellular space]
   Genes: SLC29A2

340. Adenosine facilated transport in cytosol
   Adenosine [extracellular space] -> Adenosine [cytosol]
   Genes: SLC29A2 or SLC29A1

341. Adenosine facilated transport in cytosol
   Adenosine [cytosol] -> Adenosine [extracellular space]
   Genes: SLC29A2 or SLC29A1

342. Adenosine transport (Na/Adn cotransport)
   Sodium [extracellular space] + Adenosine [extracellular space] -> Sodium [cytosol] + Adenosine [cytosol]
   Genes: SLC28A1 or SLC28A1 or SLC28A3 or SLC28A2

343. Adenosine transport (1:2 Na/Adn cotransport)
   2 Sodium [extracellular space] + Adenosine [extracellular space] -> 2 Sodium [cytosol] + Adenosine [cytosol]
   Genes: SLC28A3

344. Fatty acid transport via diffusion
   Adrn c [extracellular space] -> Adrn c [cytosol]

345. Fatty acid transport via diffusion
   Adrn c [cytosol] -> Adrn c [extracellular space]

346. Fatty acid electroneutral transport
   Sodium [extracellular space] + Adrn c [extracellular space] -> Sodium [cytosol] + Adrn c [cytosol]
   Genes: SLC27A5 or SLC27A2

347. Fatty acid electroneutral transport
   Sodium [cytosol] + Adrn c [cytosol] -> Sodium [extracellular space] + Adrn c [extracellular space]
   Genes: SLC27A5 or SLC27A2

348. Xenobiotic transport
   Aflatoxin c [extracellular space] -> Aflatoxin c [cytosol]

349. Xenobiotic transport
   Aflatoxin c [cytosol] -> Aflatoxin c [extracellular space]

350. AKGt4 3
   3 Sodium [extracellular space] + 2-Oxoglutarate [extracellular space] -> 2-Oxoglutarate [cytosol] + 3 Sodium [cytosol]
   Genes: SLC13A3 or SLC13A3

351. AKGt4 3
   2-Oxoglutarate [cytosol] + 3 Sodium [cytosol] -> 3 Sodium [extracellular space] + 2-Oxoglutarate [extracellular space]
   Genes: SLC13A3 or SLC13A3

352. Xenobiotic transport
   Antipyrene c [extracellular space] -> Antipyrene c [cytosol]

353. Xenobiotic transport
   Antipyrene c [cytosol] -> Antipyrene c [extracellular space]

354. Xenobiotic transport
   Apnnox c [extracellular space] -> Apnnox c [cytosol]

355. Xenobiotic transport
   Apnnox c [cytosol] -> Apnnox c [extracellular space]

356. Xenobiotic transport
   Appnn c [extracellular space] -> Appnn c [cytosol]

357. Xenobiotic transport
   Appnn c [cytosol] -> Appnn c [extracellular space]

358. L arabinoase extracellular transport
   L-Arabinose [extracellular space] -> L-Arabinose [cytosol]

359. L arabinoase extracellular transport
   L-Arabinose [cytosol] -> L-Arabinose [extracellular space]

360. Fatty acid transport via diffusion
   Arachd c [extracellular space] -> Arachd c [cytosol]

361. Fatty acid transport via diffusion
   Arachd c [cytosol] -> Arachd c [extracellular space]

362. Fatty acid electroneutral transport
   Sodium [extracellular space] + Arachd c [extracellular space] -> Sodium [cytosol] + Arachd c [cytosol]
   Genes: SLC27A5

363. Fatty acid electroneutral transport
   Sodium [cytosol] + Arachd c [cytosol] -> Sodium [extracellular space] + Arachd c [extracellular space]
   Genes: SLC27A5

364. Fatty acid transport via diffusion
   Arachidic acid [extracellular space] -> Arachidic acid [cytosol]

365. Fatty acid transport via diffusion
   Arachidic acid [cytosol] -> Arachidic acid [extracellular space]

366. Fatty acid electroneutral transport
   Sodium [extracellular space] + Arachidic acid [extracellular space] -> Sodium [cytosol] + Arachidic acid [cytosol]
   Genes: SLC27A5

367. Fatty acid electroneutral transport
   Sodium [cytosol] + Arachidic acid [cytosol] -> Sodium [extracellular space] + Arachidic acid [extracellular space]
   Genes: SLC27A5

368. L-ascorbate transport via facilitated diffusion
   L-Ascorbate [extracellular space] -> L-Ascorbate [cytosol]

369. L-ascorbate transport via facilitated diffusion
   L-Ascorbate [cytosol] -> L-Ascorbate [extracellular space]

370. L-ascorbate transport via proton symport
   Sodium [extracellular space] + L-Ascorbate [extracellular space] -> Sodium [cytosol] + L-Ascorbate [cytosol]
   Genes: SLC23A2 or SLC23A1 or SLC23A2 or SLC23A1

371. L-ascorbate transport via proton symport
   Sodium [cytosol] + L-Ascorbate [cytosol] -> Sodium [extracellular space] + L-Ascorbate [extracellular space]
   Genes: SLC23A2 or SLC23A1 or SLC23A2 or SLC23A1

372. (R)-3-Hydroxybutanoate transport via H+ symport
   H+ [extracellular space] + (R)-3-Hydroxybutanoate [extracellular space] -> H+ [cytosol] + (R)-3-Hydroxybutanoate [cytosol]

373. (R)-3-Hydroxybutanoate transport via H+ symport
   H+ [cytosol] + (R)-3-Hydroxybutanoate [cytosol] -> H+ [extracellular space] + (R)-3-Hydroxybutanoate [extracellular space]

374. Biotin uptake
   H+ [extracellular space] + Biotin [extracellular space] -> H+ [cytosol] + Biotin [cytosol]
   Genes: SLC16A1

375. Biotin uptake
   H+ [cytosol] + Biotin [cytosol] -> H+ [extracellular space] + Biotin [extracellular space]
   Genes: SLC16A1

376. Biotin transport via sodium symport
   H2O [cytosol] + ATP [cytosol] + 2 Sodium [extracellular space] + Biotin [extracellular space] -> Phosphate [cytosol] + H+ [cytosol] + ADP [cytosol] + 2 Sodium [cytosol] + Biotin [cytosol]
   Genes: SLC5A6

377. Biotin uptake (antiport)
   H+ [cytosol] + Biotin [extracellular space] -> H+ [extracellular space] + Biotin [cytosol]
   Genes: SLC19A3

378. Butyrate transport via proton symport, reversible
   H+ [extracellular space] + Butyrate (n-C4:0) [extracellular space] -> H+ [cytosol] + Butyrate (n-C4:0) [cytosol]
   Genes: SLC16A1

379. Butyrate transport via proton symport, reversible
   H+ [cytosol] + Butyrate (n-C4:0) [cytosol] -> H+ [extracellular space] + Butyrate (n-C4:0) [extracellular space]
   Genes: SLC16A1

380. Beta-carotene transport via diffusion
   Caro c [extracellular space] -> Caro c [cytosol]

381. Beta-carotene transport via diffusion
   Caro c [cytosol] -> Caro c [extracellular space]

382. Xenobiotic transport
   Carveol c [extracellular space] -> Carveol c [cytosol]

383. Xenobiotic transport
   Carveol c [cytosol] -> Carveol c [extracellular space]

384. Choline, sodium cotransport
   Sodium [extracellular space] + Choline [extracellular space] -> Sodium [cytosol] + Choline [cytosol]
   Genes: SLC5A7

385. Choline, sodium cotransport
   Sodium [cytosol] + Choline [cytosol] -> Sodium [extracellular space] + Choline [extracellular space]
   Genes: SLC5A7

386. Choline uniport
   Choline [extracellular space] -> Choline [cytosol]
   Genes: SLC22A2 or SLC22A5 or SLC22A2

387. Choline uniport
   Choline [cytosol] -> Choline [extracellular space]
   Genes: SLC22A2 or SLC22A5 or SLC22A2

388. CITt4 2
   2 Sodium [extracellular space] + Citrate [extracellular space] -> 2 Sodium [cytosol] + Citrate [cytosol]
   Genes: SLC13A2

389. CITt4 2
   2 Sodium [cytosol] + Citrate [cytosol] -> 2 Sodium [extracellular space] + Citrate [extracellular space]
   Genes: SLC13A2

390. CITt4 4
   4 Sodium [extracellular space] + Citrate [extracellular space] -> 4 Sodium [cytosol] + Citrate [cytosol]
   Genes: SLC13A5

391. CITt4 4
   4 Sodium [cytosol] + Citrate [cytosol] -> 4 Sodium [extracellular space] + Citrate [extracellular space]
   Genes: SLC13A5

392. Fatty acid transport via diffusion
   Clpnd c [extracellular space] -> Clpnd c [cytosol]

393. Fatty acid transport via diffusion
   Clpnd c [cytosol] -> Clpnd c [extracellular space]

394. Xenobiotic transport
   Coumarin c [extracellular space] -> Coumarin c [cytosol]

395. Xenobiotic transport
   Coumarin c [cytosol] -> Coumarin c [extracellular space]

396. CO transporter via diffusion
   Carbon monoxide [cytosol] -> Carbon monoxide [extracellular space]

397. CO transporter via diffusion
   Carbon monoxide [extracellular space] -> Carbon monoxide [cytosol]

398. CREATt4 LPAREN 2 RPAREN r
   2 Sodium [extracellular space] + Creat c [extracellular space] -> 2 Sodium [cytosol] + Creat c [cytosol]
   Genes: SLC6A8 or SLC6A10P

399. CREATt4 LPAREN 2 RPAREN r
   2 Sodium [cytosol] + Creat c [cytosol] -> 2 Sodium [extracellular space] + Creat c [extracellular space]
   Genes: SLC6A8 or SLC6A10P

400. Crmp hs transport
   Crmp hs c [cytosol] -> Crmp hs c [extracellular space]

401. Crmp hs transport
   Crmp hs c [extracellular space] -> Crmp hs c [cytosol]

402. L carnitine reversible transport
   L-Carnitine [extracellular space] -> L-Carnitine [cytosol]
   Genes: SLC22A5

403. L carnitine reversible transport
   L-Carnitine [cytosol] -> L-Carnitine [extracellular space]
   Genes: SLC22A5

404. L carnitine reversible transport
   L-Carnitine [extracellular space] -> L-Carnitine [cytosol]
   Genes: SLC22A4

405. L-carnitine outward transport (H+ antiport)
   H+ [extracellular space] + L-Carnitine [cytosol] -> H+ [cytosol] + L-Carnitine [extracellular space]
   Genes: SLC22A4

406. L-carnitine inward transport by Na+ symport
   Sodium [extracellular space] + L-Carnitine [extracellular space] -> Sodium [cytosol] + L-Carnitine [cytosol]
   Genes: SLC22A5

407. Fatty acid transport via diffusion
   Crvnc c [extracellular space] -> Crvnc c [cytosol]

408. Fatty acid transport via diffusion
   Crvnc c [cytosol] -> Crvnc c [extracellular space]

409. Fatty acid electroneutral transport
   Sodium [extracellular space] + Crvnc c [extracellular space] -> Sodium [cytosol] + Crvnc c [cytosol]
   Genes: SLC27A5 or SLC27A2

410. Fatty acid electroneutral transport
   Sodium [cytosol] + Crvnc c [cytosol] -> Sodium [extracellular space] + Crvnc c [extracellular space]
   Genes: SLC27A5 or SLC27A2

411. Cytosine transport via facilated diffusion
   Cytosine [extracellular space] -> Cytosine [cytosol]
   Genes: SLC29A2

412. Cytosine transport via facilated diffusion
   Cytosine [cytosol] -> Cytosine [extracellular space]
   Genes: SLC29A2

413. Cyanide transport via diffusion (extracellular to cytosol)
   Hydrogen cyanide [extracellular space] -> Hydrogen cyanide [cytosol]

414. Cyanide transport via diffusion (extracellular to cytosol)
   Hydrogen cyanide [cytosol] -> Hydrogen cyanide [extracellular space]

415. Cytidine facilated transport in cytosol
   Cytidine [extracellular space] -> Cytidine [cytosol]
   Genes: SLC29A2 or SLC29A1

416. Cytidine facilated transport in cytosol
   Cytidine [cytosol] -> Cytidine [extracellular space]
   Genes: SLC29A2 or SLC29A1

417. Cytidine transport in via sodium symport
   Sodium [extracellular space] + Cytidine [extracellular space] -> Sodium [cytosol] + Cytidine [cytosol]
   Genes: SLC28A1 or SLC28A1 or SLC28A3

Subsystem: Transport, Extracellular